# De Novo Triacylglycerol Biosynthesis TG(24:1(15Z)/20:1(11Z)/24:1(15Z)) (SMP0023920, PW024795)

Organism: Homo sapiens
Category: Metabolic

## Description
A triglyceride (TG, triacylglycerol, TAG, or triacylglyceride) is an ester derived from glycerol and three fatty acids. Triglycerides are the main constituents of body fat in humans and other animals, as well as vegetable fat. They are also present in the blood to enable the bidirectional transference of adipose fat and blood glucose from the liver, and are a major component of human skin oils. (Wikipedia) De novo biosynthesis of triglycerides is also known as the phosphatidic acid pathway, and it is mainly associated with the liver and adipose tissue. All membrane-localized enzymes are coloured dark green in the image. First, dihydroxyacetone phosphate (or glycerone phosphate) from glycolysis is used by the cytosolic enzyme glycerol-3-phosphate dehydrogenase [NAD(+)] to synthesize sn-glycerol 3-phosphate. Second, the mitochondrial outer membrane enzyme glycerol-3-phosphate acyltransferase esterifies an acyl-group to the sn-1 position of sn-glycerol 3-phosphate to form 1-acyl-sn-glycerol 3-phosphate (lysophosphatidic acid or LPA). The next three steps are localized to the endoplasmic reticulum membrane. The enzyme 1-acyl-sn-glycerol-3-phosphate acyltransferase converts LPA into phosphatidic acid (1,2-diacyl-sn-glycerol 3-phosphate) by esterifying an acyl-group to the sn-2 position of the glycerol backbone. Next, magnesium-dependent phosphatidate phosphatase catalyzes the conversion of phosphatidic acid into diacylglycerol. Last, the enzyme diacylglycerol O-acyltransferase synthesizes triacylglycerol from diacylglycerol and a fatty acyl-CoA.

## Proteins
Glycerol-3-phosphate acyltransferase 1, mitochondrial (GPAM, Q9HCL2); Glycerol-3-phosphate dehydrogenase [NAD(+)], cytoplasmic (GPD1, P21695); 1-acyl-sn-glycerol-3-phosphate acyltransferase alpha (AGPAT1, Q99943); Diacylglycerol O-acyltransferase 1 (DGAT1, O75907); Phosphatidate phosphatase LPIN1 (LPIN1, Q14693)

## Metabolites
Coenzyme A; DG(24:1(15Z)/20:1(11Z)/0:0); Dihydroxyacetone phosphate; Glycerol 3-phosphate; Gondoyl-CoA; Hydrogen Ion; LPA(24:1(15Z)/0:0); NAD; NADH; Nervonoyl-CoA; PA(24:1(15Z)/20:1(11Z)); Phosphate; TG(24:1(15Z)/20:1(11Z)/24:1(15Z)); Water

## Reactions and transport
1. NADH + Dihydroxyacetone phosphate + Hydrogen Ion => NAD + Glycerol 3-phosphate; enzyme: Glycerol-3-phosphate dehydrogenase [NAD(+)], cytoplasmic (GPD1)
2. Nervonoyl-CoA + Glycerol 3-phosphate => Coenzyme A + LPA(24:1(15Z)/0:0); enzyme: Glycerol-3-phosphate acyltransferase 1, mitochondrial (GPAM)
3. Gondoyl-CoA + LPA(24:1(15Z)/0:0) => Coenzyme A + PA(24:1(15Z)/20:1(11Z)); enzyme: 1-acyl-sn-glycerol-3-phosphate acyltransferase alpha (AGPAT1)
4. Water + PA(24:1(15Z)/20:1(11Z)) => DG(24:1(15Z)/20:1(11Z)/0:0) + Phosphate; enzyme: Phosphatidate phosphatase LPIN1 (LPIN1)
5. Nervonoyl-CoA + DG(24:1(15Z)/20:1(11Z)/0:0) => Coenzyme A + TG(24:1(15Z)/20:1(11Z)/24:1(15Z)); enzyme: Diacylglycerol O-acyltransferase 1 (DGAT1)

## Linked pathways
Glycolysis via Dihydroxyacetone phosphate

## References
PMID 18238778, PMID 21873652, PMID 16214399, PMID 8944226, PMID 24549054, PMID 7772607, PMID 14702039, PMID 17974005